Transport, Inner Membrane in Escherichia coli (genome 562.28395) (part 3 of 3)
Subsystem of BiGGr 562_28395, a genome-scale metabolic model of Escherichia coli (genome 562.28395). It holds 365 reactions and 294 genes.
The model file names no subsystems; reactions are grouped by the subsystem or pathway that their identifiers have in BiGG, VMH, KEGG or MetaCyc, so a group may be only a fragment of its pathway.

reaction | equation | compartment | EC | gene rule | PMID
PE160abcpp: phosphatidylethanolamine transport via ABC system (n-C16:0, periplasm) | ATP(4-) [cytosol] + H2O [cytosol] + 1,2-dihexadecanoyl-sn-glycero-3-phosphoethanolamine zwitterion [cytosol] => ADP(3-) [cytosol] + hydron [cytosol] + 1,2-dihexadecanoyl-sn-glycero-3-phosphoethanolamine zwitterion [periplasm] + phosphate [cytosol] | several | - | FMGBINNB_00913 | -
__Ecoli_panGEMs__PE161abcpp: Phosphatidylethanolamine transport via ABC system (n-C16:1, periplasm) | Phosphatidylethanolamine (dihexadec-9enoyl, n-C16:1) [cytosol] + ATP(4-) [cytosol] + H2O [cytosol] => Phosphatidylethanolamine (dihexadec-9enoyl, n-C16:1) [periplasm] + ADP(3-) [cytosol] + hydron [cytosol] + phosphate [cytosol] | several | - | FMGBINNB_00913 | -
__Ecoli_panGEMs__PG140abcpp: Phosphatidylglycerol transport via ABC system (n-C14:0, periplasm) | Phosphatidylglycerol (ditetradecanoyl, n-C14:0) [cytosol] + ATP(4-) [cytosol] + H2O [cytosol] => Phosphatidylglycerol (ditetradecanoyl, n-C14:0) [periplasm] + ADP(3-) [cytosol] + hydron [cytosol] + phosphate [cytosol] | several | - | FMGBINNB_00913 | -
__Ecoli_panGEMs__PG141abcpp: Phosphatidylglycerol transport via ABC system (n-C14:1, periplasm) | Phosphatidylglycerol (ditetradec-7-enoyl, n-C14:1) [cytosol] + ATP(4-) [cytosol] + H2O [cytosol] => Phosphatidylglycerol (ditetradec-7-enoyl, n-C14:1) [periplasm] + ADP(3-) [cytosol] + hydron [cytosol] + phosphate [cytosol] | several | - | FMGBINNB_00913 | -
12DGR140tipp: 1,2 diacylglycerol transport via flipping (periplasm to cytoplasm, n-C14:0) | 1,2 ditetradecanoylglycerol [periplasm] => 1,2 ditetradecanoylglycerol [cytosol] | several | - | - | -
__Ecoli_panGEMs__PG180abcpp: Phosphatidylglycerol transport via ABC system (n-C18:0, periplasm) | Phosphatidylglycerol (dioctadecanoyl, n-C18:0) [cytosol] + ATP(4-) [cytosol] + H2O [cytosol] => Phosphatidylglycerol (dioctadecanoyl, n-C18:0) [periplasm] + ADP(3-) [cytosol] + hydron [cytosol] + phosphate [cytosol] | several | - | FMGBINNB_00913 | -
12DGR160tipp: 1,2 diacylglycerol transport via flipping (periplasm to cytoplasm, n-C16:0) | 1,2-dipalmitoyl-sn-glycerol [periplasm] => 1,2-dipalmitoyl-sn-glycerol [cytosol] | several | - | - | -
__Ecoli_panGEMs__PG181abcpp: Phosphatidylglycerol transport via ABC system (n-C18:1, periplasm) | Phosphatidylglycerol (dioctadec-11-enoyl, n-C18:1) [cytosol] + ATP(4-) [cytosol] + H2O [cytosol] => Phosphatidylglycerol (dioctadec-11-enoyl, n-C18:1) [periplasm] + ADP(3-) [cytosol] + hydron [cytosol] + phosphate [cytosol] | several | - | FMGBINNB_00913 | -
__Ecoli_panGEMs__PGP141abcpp: Phosphatidylglycerophosphate transport via ABC system (n-C14:1, periplasm) | Phosphatidylglycerophosphate (ditetradec-7-enoyl, n-C14:1) [cytosol] + ATP(4-) [cytosol] + H2O [cytosol] => Phosphatidylglycerophosphate (ditetradec-7-enoyl, n-C14:1) [periplasm] + ADP(3-) [cytosol] + hydron [cytosol] + phosphate [cytosol] | several | - | FMGBINNB_00913 | -
__Ecoli_panGEMs__PGP160abcpp: Phosphatidylglycerophosphate transport via ABC system (n-C16:0, periplasm) | Phosphatidylglycerophosphate (dihexadecanoyl, n-C16:0) [cytosol] + ATP(4-) [cytosol] + H2O [cytosol] => Phosphatidylglycerophosphate (dihexadecanoyl, n-C16:0) [periplasm] + ADP(3-) [cytosol] + hydron [cytosol] + phosphate [cytosol] | several | - | FMGBINNB_00913 | -
12DGR180tipp: 1,2 diacylglycerol transport via flipping (periplasm to cytoplasm, n-C18:0) | 1,2-dioctadecanoyl-sn-glycerol [periplasm] => 1,2-dioctadecanoyl-sn-glycerol [cytosol] | several | - | - | -
__Ecoli_panGEMs__PGP180abcpp: Phosphatidylglycerophosphate transport via ABC system (n-C18:0, periplasm) | Phosphatidylglycerophosphate (dioctadecanoyl, n-C18:0) [cytosol] + ATP(4-) [cytosol] + H2O [cytosol] => Phosphatidylglycerophosphate (dioctadecanoyl, n-C18:0) [periplasm] + ADP(3-) [cytosol] + hydron [cytosol] + phosphate [cytosol] | several | - | FMGBINNB_00913 | -
PA140abcpp: phosphatidate transport via ABC system (n-C14:0, periplasm) | ATP(4-) [cytosol] + H2O [cytosol] + 1,2-dimyrsitoylphosphatidate(2-) [cytosol] => ADP(3-) [cytosol] + hydron [cytosol] + 1,2-dimyrsitoylphosphatidate(2-) [periplasm] + phosphate [cytosol] | several | - | FMGBINNB_00913 | -
12DGR120tipp: 1,2 diacylglycerol transport via flipping (periplasm to cytoplasm, n-C12:0) | 1,2-dilauroyl-sn-glycerol [periplasm] => 1,2-dilauroyl-sn-glycerol [cytosol] | several | - | - | -
__Ecoli_panGEMs__PG120abcpp: Phosphatidylglycerol transport via ABC system (n-C12:0, periplasm) | Phosphatidylglycerol (didodecanoyl, n-C12:0) [cytosol] + ATP(4-) [cytosol] + H2O [cytosol] => Phosphatidylglycerol (didodecanoyl, n-C12:0) [periplasm] + ADP(3-) [cytosol] + hydron [cytosol] + phosphate [cytosol] | several | - | FMGBINNB_00913 | -
__Ecoli_panGEMs__PE140abcpp: Phosphatidylethanolamine transport via ABC system (n-C14:0, periplasm) | Phosphatidylethanolamine (ditetradecanoyl, n-C14:0) [cytosol] + ATP(4-) [cytosol] + H2O [cytosol] => Phosphatidylethanolamine (ditetradecanoyl, n-C14:0) [periplasm] + ADP(3-) [cytosol] + hydron [cytosol] + phosphate [cytosol] | several | - | FMGBINNB_00913 | -
2AGPE140tipp: 2-Acyl-sn-glycero-3-phosphoethanolamine (n-C14:0) transporter via facilitated diffusion (periplasm) | PE(0:0/14:0) [periplasm] => PE(0:0/14:0) [cytosol] | several | - | FMGBINNB_02839 | -
2AGPE160tipp: 2-Acyl-sn-glycero-3-phosphoethanolamine (n-C16:0) transporter via facilitated diffusion (periplasm) | 2-hexadecanoyl-sn-glycero-3-phosphoethanolamine zwitterion [periplasm] => 2-hexadecanoyl-sn-glycero-3-phosphoethanolamine zwitterion [cytosol] | several | - | FMGBINNB_02839 | -
2AGPE180tipp: 2-Acyl-sn-glycero-3-phosphoethanolamine (n-C18:0) transporter via facilitated diffusion (periplasm) | 2-octadecanoyl-sn-glycero-3-phosphoethanolamine [periplasm] => 2-octadecanoyl-sn-glycero-3-phosphoethanolamine [cytosol] | several | - | FMGBINNB_02839 | -
__Ecoli_panGEMs__2AGPE141tipp: 2-Acyl-sn-glycero-3-phosphoethanolamine (n-C14:1) transporter via facilitated diffusion (periplasm) | 2-Acyl-sn-glycero-3-phosphoethanolamine (n-C14:1) [periplasm] => 2-Acyl-sn-glycero-3-phosphoethanolamine (n-C14:1) [cytosol] | several | - | FMGBINNB_02839 | -
__Ecoli_panGEMs__2AGPE161tipp: 2-Acyl-sn-glycero-3-phosphoethanolamine (n-C16:1) transporter via facilitated diffusion (periplasm) | 2-Acyl-sn-glycero-3-phosphoethanolamine (n-C16:1) [periplasm] => 2-Acyl-sn-glycero-3-phosphoethanolamine (n-C16:1) [cytosol] | several | - | FMGBINNB_02839 | -
__Ecoli_panGEMs__2AGPA161tipp: 2-Acyl-sn-glycero-3-phosphatidate (n-C16:1) transporter via facilitated diffusion (periplasm) | 2-hexadec-9-enoyl-sn-glycerol 3-phosphate [periplasm] => 2-hexadec-9-enoyl-sn-glycerol 3-phosphate [cytosol] | several | - | FMGBINNB_02839 | -
__Ecoli_panGEMs__2AGPA181tipp: 2-Acyl-sn-glycero-3-phosphatidate (n-C18:1) transporter via facilitated diffusion (periplasm) | 2-octadec-11-enoyl-sn-glycerol 3-phosphate [periplasm] => 2-octadec-11-enoyl-sn-glycerol 3-phosphate [cytosol] | several | - | FMGBINNB_02839 | -
__Ecoli_panGEMs__2AGPG120tipp: 2-Acyl-sn-glycero-3-phosphoglycerol (n-C12:0) transporter via facilitated diffusion (periplasm) | 2-Acyl-sn-glycero-3-phosphoglycerol (n-C12:0) [periplasm] => 2-Acyl-sn-glycero-3-phosphoglycerol (n-C12:0) [cytosol] | several | - | FMGBINNB_02839 | -
__Ecoli_panGEMs__PA141abcpp: Phosphatidate transport via ABC system (n-C14:1, periplasm) | 1,2-ditetradec-7-enoyl-sn-glycerol 3-phosphate [cytosol] + ATP(4-) [cytosol] + H2O [cytosol] => 1,2-ditetradec-7-enoyl-sn-glycerol 3-phosphate [periplasm] + ADP(3-) [cytosol] + hydron [cytosol] + phosphate [cytosol] | several | - | FMGBINNB_00913 | -
__Ecoli_panGEMs__PA161abcpp: Phosphatidate transport via ABC system (n-C16:1, periplasm) | 1,2-dihexadec-9-enoyl-sn-glycerol 3-phosphate [cytosol] + ATP(4-) [cytosol] + H2O [cytosol] => 1,2-dihexadec-9-enoyl-sn-glycerol 3-phosphate [periplasm] + ADP(3-) [cytosol] + hydron [cytosol] + phosphate [cytosol] | several | - | FMGBINNB_00913 | -
__Ecoli_panGEMs__PA180abcpp: Phosphatidate transport via ABC system (n-C18:0, periplasm) | 1,2-dioctadecanoyl-sn-glycerol 3-phosphate [cytosol] + ATP(4-) [cytosol] + H2O [cytosol] => 1,2-dioctadecanoyl-sn-glycerol 3-phosphate [periplasm] + ADP(3-) [cytosol] + hydron [cytosol] + phosphate [cytosol] | several | - | FMGBINNB_00913 | -
__Ecoli_panGEMs__PE120abcpp: Phosphatidylethanolamine transport via ABC system (n-C12:0, periplasm) | Phosphatidylethanolamine (didodecanoyl, n-C12:0) [cytosol] + ATP(4-) [cytosol] + H2O [cytosol] => Phosphatidylethanolamine (didodecanoyl, n-C12:0) [periplasm] + ADP(3-) [cytosol] + hydron [cytosol] + phosphate [cytosol] | several | - | FMGBINNB_00913 | -
PE180abcpp: phosphatidylethanolamine transport via ABC system (n-C18:0, periplasm) | ATP(4-) [cytosol] + H2O [cytosol] + 1,2-distearoylphosphatidylethanolamine zwitterion [cytosol] => ADP(3-) [cytosol] + hydron [cytosol] + 1,2-distearoylphosphatidylethanolamine zwitterion [periplasm] + phosphate [cytosol] | several | - | FMGBINNB_00913 | -
__Ecoli_panGEMs__TDSR1: Thiol:disulfide reductase (DsbC) | Protein disulfide isomerase II (oxidized) [periplasm] + Fused thiol:disulfide interchange protein (reduced) [cytosol] => Protein disulfide isomerase II (reduced) [periplasm] + Fused thiol:disulfide interchange protein (oxidized) [cytosol] | several | - | FMGBINNB_02897 and FMGBINNB_04144 | -
CGLYabcpp: L-Cysteinylglycine (Cys-Gly) transport via ABC system (periplasm) | ATP(4-) [cytosol] + L-cysteinylglycine zwitterion [periplasm] + H2O [cytosol] => ADP(3-) [cytosol] + L-cysteinylglycine zwitterion [cytosol] + hydron [cytosol] + phosphate [cytosol] | several | - | FMGBINNB_03540 and FMGBINNB_03538 and FMGBINNB_03539 and FMGBINNB_03536 and FMGBINNB_03537 | -
__Ecoli_panGEMs__2AGPE181tipp: 2-Acyl-sn-glycero-3-phosphoethanolamine (n-C18:1) transporter via facilitated diffusion (periplasm) | 2-Acyl-sn-glycero-3-phosphoethanolamine (n-C18:1) [periplasm] => 2-Acyl-sn-glycero-3-phosphoethanolamine (n-C18:1) [cytosol] | several | - | FMGBINNB_02839 | -
__Ecoli_panGEMs__2AGPA140tipp: 2-Acyl-sn-glycero-3-phosphatidate (n-C14:0) transporter via facilitated diffusion (periplasm) | 2-tetradecanoyl-sn-glycerol 3-phosphate [periplasm] => 2-tetradecanoyl-sn-glycerol 3-phosphate [cytosol] | several | - | FMGBINNB_02839 | -
__Ecoli_panGEMs__2AGPA160tipp: 2-Acyl-sn-glycero-3-phosphatidate (n-C16:0) transporter via facilitated diffusion (periplasm) | 2-hexadecanoyl-sn-glycerol 3-phosphate [periplasm] => 2-hexadecanoyl-sn-glycerol 3-phosphate [cytosol] | several | - | FMGBINNB_02839 | -
__Ecoli_panGEMs__2AGPA180tipp: 2-Acyl-sn-glycero-3-phosphatidate (n-C18:0) transporter via facilitated diffusion (periplasm) | 2-octadecanoyl-sn-glycerol 3-phosphate [periplasm] => 2-octadecanoyl-sn-glycerol 3-phosphate [cytosol] | several | - | FMGBINNB_02839 | -
__Ecoli_panGEMs__2AGPA141tipp: 2-Acyl-sn-glycero-3-phosphatidate (n-C14:1) transporter via facilitated diffusion (periplasm) | 2-tetradec-7-enoyl-sn-glycerol 3-phosphate [periplasm] => 2-tetradec-7-enoyl-sn-glycerol 3-phosphate [cytosol] | several | - | FMGBINNB_02839 | -
__Ecoli_panGEMs__PE181abcpp: Phosphatidylethanolamine transport via ABC system (n-C18:1, periplasm) | Phosphatidylethanolamine (dioctadec-11-enoyl, n-C18:1) [cytosol] + ATP(4-) [cytosol] + H2O [cytosol] => Phosphatidylethanolamine (dioctadec-11-enoyl, n-C18:1) [periplasm] + ADP(3-) [cytosol] + hydron [cytosol] + phosphate [cytosol] | several | - | FMGBINNB_00913 | -
12DGR161tipp: 1,2 diacylglycerol transport via flipping (periplasm to cytoplasm, n-C16:1) | 1,2-di-palmitoleoyl-2-sn-glycerol [periplasm] => 1,2-di-palmitoleoyl-2-sn-glycerol [cytosol] | several | - | - | -
12DGR181tipp: 1,2 diacylglycerol transport via flipping (periplasm to cytoplasm, n-C18:1) | 1,2-di-[(11Z)-octadecenoyl]glycerol [periplasm] => 1,2-di-[(11Z)-octadecenoyl]glycerol [cytosol] | several | - | - | -
__Ecoli_panGEMs__TDSR2: Thiol:disulfide reductase (DsbG) | Fused thiol:disulfide interchange protein (reduced) [cytosol] + Periplasmic disulfide isomerase/thiol-disulphide oxidase (oxidized) [periplasm] => Fused thiol:disulfide interchange protein (oxidized) [cytosol] + Periplasmic disulfide isomerase/thiol-disulphide oxidase (reduced) [periplasm] | several | - | FMGBINNB_00605 and FMGBINNB_04144 | -
PPAt4pp: Na+/Propionate symporter (periplasm) | sodium(1+) [periplasm] + propionate [periplasm] => sodium(1+) [cytosol] + propionate [cytosol] | several | - | FMGBINNB_01015 | -
DXYLONtpp: D-xylonate reversible tranposrt (periplasm) | D-xylonate [periplasm] <=> D-xylonate [cytosol] | several | - | - | -
2DGLCptspp: 2-Deoxy-D-glucose transport via PEP:Pyr PTS (periplasm) | 2-deoxy-D-glucopyranose [periplasm] + phosphonatoenolpyruvate [cytosol] => 2-deoxy-D-glucopyranose 6-phosphate(2-) [cytosol] + pyruvate [cytosol] | several | - | FMGBINNB_02420 and FMGBINNB_01819 and FMGBINNB_01821 and FMGBINNB_02421 and FMGBINNB_01820 | -
ARBTptspp: arbutin transport via PEP:Pyr PTS (periplasm) | hydroquinone O-beta-D-glucopyranoside [periplasm] + phosphonatoenolpyruvate [cytosol] => arbutin 6-phosphate(2-) [cytosol] + pyruvate [cytosol] | several | - | (FMGBINNB_03723 and FMGBINNB_02421 and FMGBINNB_02420) or (FMGBINNB_02717 and FMGBINNB_02421 and FMGBINNB_02420) | -
PYDXtpp: pyridoxal import | pyridoxal [periplasm] => pyridoxal [cytosol] | several | - | - | -
23DOGULNt4pp: Na+/ 2,3-Dioxo-L-gulonate symport (periplasm) | 2,3-diketogulonate [periplasm] + sodium(1+) [periplasm] => 2,3-diketogulonate [cytosol] + sodium(1+) [cytosol] | several | - | FMGBINNB_03575 and FMGBINNB_03577 and FMGBINNB_03576 | -
PYDXNtpp: pyridoxine import | pyridoxine [periplasm] => pyridoxine [cytosol] | several | - | - | -
PYDAMtpp: pyridoxamine import | pyridoxaminium(1+) [periplasm] => pyridoxaminium(1+) [cytosol] | several | - | - | -
CHTBSptspp: chitobiose transport via PEP:Pyr PTS (periplasm) | N,N'-diacetylchitobiose [periplasm] + phosphonatoenolpyruvate [cytosol] => diacetylchitobiose-6'-phosphate(2-) [cytosol] + pyruvate [cytosol] | several | - | (FMGBINNB_01741 and FMGBINNB_01740 and FMGBINNB_01739) and FMGBINNB_02420 and FMGBINNB_02421 | -
Ftpp: F- efflux transport | fluoride [cytosol] => fluoride [periplasm] | several | - | FMGBINNB_00625 | -
DHPStr: 2,3-dihydroxypropane 1-sulfonate transporter | 3-sulfopropanediol(1-) [cytosol] => 3-sulfopropanediol(1-) [periplasm] | several | - | FMGBINNB_03875 | -
SQtr: sulfoquinovose transporter | 6-sulfo-alpha-D-quinovose(1-) [periplasm] => 6-sulfo-alpha-D-quinovose(1-) [cytosol] | several | - | FMGBINNB_03874 | -
QUIN2tpp: Quinate transport (periplasm) | (-)-quinic acid [periplasm] <=> (-)-quinic acid [cytosol] | several | - | - | -
GLYC2Pabcpp: sn-Glycerol 2-phosphate transport via ABC system (periplasm) | ATP(4-) [cytosol] + glycerol 2-phosphate(2-) [periplasm] + H2O [cytosol] => ADP(3-) [cytosol] + glycerol 2-phosphate(2-) [cytosol] + hydron [cytosol] + phosphate [cytosol] | several | - | FMGBINNB_03442 and FMGBINNB_03445 and FMGBINNB_03443 and FMGBINNB_03444 | -
CYSItpp: cystine efflux transport | L-cystine [cytosol] => L-cystine [periplasm] | several | - | FMGBINNB_03944 | -
__Ecoli_panGEMs__FADt: FAD transporter, periplasm | FAD [cytosol] => FAD [periplasm] | several | - | FMGBINNB_01984 | -
__Ecoli_panGEMs__PUACGAMtr: Transport of poly-?-1,6-N-acetyl-D-glucosamine (poly-?-1,6-N-acetyl-D-glucosamine synthase) | Poly-?-1,6-N-acetyl-D-glucosamine [cytosol] => Poly-?-1,6-N-acetyl-D-glucosamine [periplasm] | several | - | FMGBINNB_01021 and FMGBINNB_01022 | -
PSURItpp: pseudouridine transport via permease | pseudouridine [periplasm] => pseudouridine [cytosol] | several | - | FMGBINNB_02164 | -
CH4t2pp: Methane Transport(periplasm) | methane [cytosol] => methane [periplasm] | several | - | - | -
__Ecoli_panGEMs__FMNt: FMN transporter, periplasm | FMN [cytosol] => FMN [periplasm] | several | - | FMGBINNB_01984 | -
CUt2pp: copper transport out via permease (no H+) | copper(1+) [cytosol] => copper(1+) [periplasm] | several | - | FMGBINNB_03283 or FMGBINNB_00463 or FMGBINNB_01330 or FMGBINNB_00574 or FMGBINNB_04169 or FMGBINNB_02927 or FMGBINNB_00807 | -
CO2tpp: CO2 transporter via diffusion (periplasm) | CO2 [periplasm] <=> CO2 [cytosol] | several | - | none (spontaneous) | -
ACALDtpp: acetaldehyde reversible transport (periplasm) | acetaldehyde [periplasm] <=> acetaldehyde [cytosol] | several | - | none (spontaneous) | -
FALDtpp: formaldehyde transport via diffusion (periplasm) | formaldehyde [periplasm] <=> formaldehyde [cytosol] | several | - | none (spontaneous) | -
H2St1pp: h2s transport (periplasm) | hydrogen sulfide [cytosol] => hydrogen sulfide [periplasm] | several | - | none (spontaneous) | -
H2tpp: hydrogen transport diffusion (periplasm) | dihydrogen [periplasm] <=> dihydrogen [cytosol] | several | - | none (spontaneous) | -
MEOHtrpp: Methanol reversible transport via diffusion (periplasm) | methanol [periplasm] <=> methanol [cytosol] | several | - | none (spontaneous) | -
ETOHtrpp: ethanol reversible transport via diffusion (periplasm) | ethanol [periplasm] <=> ethanol [cytosol] | several | - | none (spontaneous) | -
DMSOtpp: Dimethyl sulfoxide transport via diffusion (periplasm) | dimethyl sulfoxide [periplasm] <=> dimethyl sulfoxide [cytosol] | several | - | none (spontaneous) | -
GALTptspp: Galactitol transport via PEP:Pyr PTS (periplasm) | galactitol [periplasm] + phosphonatoenolpyruvate [cytosol] => galactitol 1-phosphate(2-) [cytosol] + pyruvate [cytosol] | several | - | GAP | -
MEPNabcpp: methylpshophonic acid abc transporter | ATP(4-) [cytosol] + H2O [cytosol] + methylphosphonate(1-) [periplasm] => ADP(3-) [cytosol] + hydron [cytosol] + methylphosphonate(1-) [cytosol] + phosphate [cytosol] | several | - | GAP | -
VALabcpp: L-valine transport via ABC system (periplasm) | ATP(4-) [cytosol] + H2O [cytosol] + L-valine zwitterion [periplasm] => ADP(3-) [cytosol] + hydron [cytosol] + phosphate [cytosol] + L-valine zwitterion [cytosol] | several | - | FMGBINNB_03449 and FMGBINNB_03448 and FMGBINNB_03452 and FMGBINNB_03447 and FMGBINNB_03446 | -
VALt3pp: L-valine transport out via proton antiport (periplasm) | hydron [periplasm] + L-valine zwitterion [cytosol] => hydron [cytosol] + L-valine zwitterion [periplasm] | several | - | (FMGBINNB_02684 and FMGBINNB_02683) or FMGBINNB_04149 | -
VALt2rpp: L-valine reversible transport via proton symport (periplasm) | hydron [periplasm] + L-valine zwitterion [periplasm] => hydron [cytosol] + L-valine zwitterion [cytosol] | several | - | FMGBINNB_00400 | -
ALAabcpp: L-alanine transport via ABC system (periplasm) | L-alanine [periplasm] + ATP(4-) [cytosol] + H2O [cytosol] => ADP(3-) [cytosol] + L-alanine [cytosol] + hydron [cytosol] + phosphate [cytosol] | several | - | FMGBINNB_03446 and FMGBINNB_03448 and FMGBINNB_03447 and FMGBINNB_03452 and FMGBINNB_03449 | -
ALAtpp: L-alanine export via facilited diffusion | L-alanine [cytosol] => L-alanine [periplasm] | several | - | FMGBINNB_02671 | -
ALAt4pp: L-alanine transport in via sodium symport (periplasm) | L-alanine [periplasm] + sodium(1+) [periplasm] => L-alanine [cytosol] + sodium(1+) [cytosol] | several | - | FMGBINNB_00006 | -
ALAt2pp: L-alanine transport in via proton symport (periplasm) | L-alanine [periplasm] + hydron [periplasm] => L-alanine [cytosol] + hydron [cytosol] | several | - | FMGBINNB_04218 or FMGBINNB_04138 | -
CHLabcpp: choline transport via ABC system (periplasm) | ATP(4-) [cytosol] + choline [periplasm] + H2O [cytosol] => ADP(3-) [cytosol] + choline [cytosol] + hydron [cytosol] + phosphate [cytosol] | several | - | FMGBINNB_02130 and FMGBINNB_02129 and FMGBINNB_02132 and FMGBINNB_02131 | -
CHLt3pp: choline transport via proton antiport (periplasm) | choline [cytosol] + hydron [periplasm] => choline [periplasm] + hydron [cytosol] | several | - | FMGBINNB_00538 | -
CHLt2pp: choline transport via proton symport (periplasm) | choline [periplasm] + hydron [periplasm] => choline [cytosol] + hydron [cytosol] | several | - | FMGBINNB_00314 or FMGBINNB_01803 | -
CYSabcpp: L-cysteine uptake via ABC system (periplasm) | ATP(4-) [cytosol] + L-cysteine zwitterion [periplasm] + H2O [cytosol] => ADP(3-) [cytosol] + L-cysteine zwitterion [cytosol] + hydron [cytosol] + phosphate [cytosol] | several | 3.6.3.21 | FMGBINNB_01920 and FMGBINNB_01922 and FMGBINNB_01919 | -
CYSabc2pp: L-cysteine export via ABC system (cytoplasm to periplasm) | ATP(4-) [cytosol] + L-cysteine zwitterion [cytosol] + H2O [cytosol] => ADP(3-) [cytosol] + L-cysteine zwitterion [periplasm] + hydron [cytosol] + phosphate [cytosol] | several | 3.6.3.21 | FMGBINNB_00886 and FMGBINNB_00885 | -
CYStpp: L-cysteine export via facilitated transport | L-cysteine zwitterion [cytosol] => L-cysteine zwitterion [periplasm] | several | - | FMGBINNB_02587 or FMGBINNB_01532 | -
LEUabcpp: L-leucine transport via ABC system (periplasm) | ATP(4-) [cytosol] + H2O [cytosol] + L-leucine zwitterion [periplasm] => ADP(3-) [cytosol] + hydron [cytosol] + L-leucine zwitterion [cytosol] + phosphate [cytosol] | several | - | (FMGBINNB_03447 and FMGBINNB_03452 and FMGBINNB_03449 and FMGBINNB_03446 and FMGBINNB_03448) or (FMGBINNB_03450 and FMGBINNB_03448 and FMGBINNB_03447 and FMGBINNB_03449 and FMGBINNB_03446) | -
LEUt3pp: L-leucine transport out via proton antiport (periplasm) | hydron [periplasm] + L-leucine zwitterion [cytosol] => hydron [cytosol] + L-leucine zwitterion [periplasm] | several | - | FMGBINNB_01800 or FMGBINNB_04149 | -
LEUt2rpp: L-leucine reversible transport via proton symport (periplasm) | hydron [periplasm] + L-leucine zwitterion [periplasm] => hydron [cytosol] + L-leucine zwitterion [cytosol] | several | - | FMGBINNB_00400 | -
METabcpp: L-methionine transport via ABC system (periplasm) | ATP(4-) [cytosol] + H2O [cytosol] + L-methionine [periplasm] => ADP(3-) [cytosol] + hydron [cytosol] + L-methionine [cytosol] + phosphate [cytosol] | several | - | FMGBINNB_00193 and FMGBINNB_00192 and FMGBINNB_00194 | -
METt3pp: L-methionine tranport out via proton antiport (periplasm) | hydron [periplasm] + L-methionine [cytosol] => hydron [cytosol] + L-methionine [periplasm] | several | - | FMGBINNB_01800 or FMGBINNB_04149 | -
SERt4pp: L-serine via sodium symport (periplasm) | sodium(1+) [periplasm] + L-serine [periplasm] => sodium(1+) [cytosol] + L-serine [cytosol] | several | - | FMGBINNB_03086 | -
SERtpp: L-serine export via facilitated transport | L-serine [cytosol] => L-serine [periplasm] | several | - | FMGBINNB_01532 | -
SERt2rpp: L-serine reversible transport via proton symport (periplasm) | hydron [periplasm] + L-serine [periplasm] => hydron [cytosol] + L-serine [cytosol] | several | - | FMGBINNB_02799 or FMGBINNB_03111 | -
ILEabcpp: L-isoleucine transport via ABC system (periplasm) | ATP(4-) [cytosol] + H2O [cytosol] + L-isoleucine zwitterion [periplasm] => ADP(3-) [cytosol] + hydron [cytosol] + L-isoleucine zwitterion [cytosol] + phosphate [cytosol] | several | - | FMGBINNB_03448 and FMGBINNB_03447 and FMGBINNB_03452 and FMGBINNB_03449 and FMGBINNB_03446 | -
ILEt3pp: L-isoleucine transport out via proton antiport (periplasm) | hydron [periplasm] + L-isoleucine zwitterion [cytosol] => hydron [cytosol] + L-isoleucine zwitterion [periplasm] | several | - | FMGBINNB_04149 | -
ILEt2rpp: L-isoleucine reversible transport via proton symport (periplasm) | hydron [periplasm] + L-isoleucine zwitterion [periplasm] => hydron [cytosol] + L-isoleucine zwitterion [cytosol] | several | - | FMGBINNB_00400 | -
SPMDabcpp: spermidine transport via ABC system (periplasm) | ATP(4-) [cytosol] + H2O [cytosol] + spermidine(3+) [periplasm] => ADP(3-) [cytosol] + hydron [cytosol] + phosphate [cytosol] + spermidine(3+) [cytosol] | several | 3.6.3.31 | (FMGBINNB_01119 and FMGBINNB_01121 and FMGBINNB_01120 and FMGBINNB_01122) or (FMGBINNB_01443 and FMGBINNB_01442 and FMGBINNB_01441 and FMGBINNB_01440) | -
SPMDt3pp: spermidine transport out via proton antiport (periplasm) | hydron [periplasm] + spermidine(3+) [cytosol] => hydron [cytosol] + spermidine(3+) [periplasm] | several | - | FMGBINNB_01599 and FMGBINNB_01598 | -
GTHRDabcpp: Reduced glutathione via ABC system (periplasm) | ATP(4-) [cytosol] + glutathionate(1-) [periplasm] + H2O [cytosol] => ADP(3-) [cytosol] + glutathionate(1-) [cytosol] + hydron [cytosol] + phosphate [cytosol] | several | - | FMGBINNB_00830 and FMGBINNB_00829 and FMGBINNB_00828 and FMGBINNB_00831 | -
GTHRDabc2pp: glutathione export via ABC system (cytoplasm to periplasm) | ATP(4-) [cytosol] + glutathionate(1-) [cytosol] + H2O [cytosol] => ADP(3-) [cytosol] + glutathionate(1-) [periplasm] + hydron [cytosol] + phosphate [cytosol] | several | - | FMGBINNB_00885 and FMGBINNB_00886 | -
MALDt2_2pp: D-Malate transport via proton symport (2 H) (periplasm) | 2 hydron [periplasm] + (R)-malate(2-) [periplasm] => 2 hydron [cytosol] + (R)-malate(2-) [cytosol] | several | - | FMGBINNB_03523 | -
GLYt4pp: glycine transport in via sodium symport (periplasm) | glycine [periplasm] + sodium(1+) [periplasm] => glycine [cytosol] + sodium(1+) [cytosol] | several | - | FMGBINNB_00006 | -
GLYtpp: glycine transport via facillitated diffusion | glycine [cytosol] <=> glycine [periplasm] | several | - | FMGBINNB_03928 | -
GLYt2pp: glycine transport in via proton symport (periplasm) | glycine [periplasm] + hydron [periplasm] => glycine [cytosol] + hydron [cytosol] | several | - | FMGBINNB_01803 or FMGBINNB_04218 | -
FRULYSt2pp: Fructoselysine transport via proton symport (periplasm) | fructosyllysine(1+) [periplasm] + hydron [periplasm] => fructosyllysine(1+) [cytosol] + hydron [cytosol] | several | - | FMGBINNB_03364 | -
PSCLYSt2pp: psicoselysine transport via proton symport (periplasm) | hydron [periplasm] + psicosyllysine(1+) [periplasm] => hydron [cytosol] + psicosyllysine(1+) [cytosol] | several | - | FMGBINNB_03364 | -
BALAt2pp: beta-alanine transport in via proton symport (periplasm) | beta-alanine [periplasm] + hydron [periplasm] => beta-alanine [cytosol] + hydron [cytosol] | several | - | FMGBINNB_04218 | -
DALAt2pp: D-alanine transport in via proton symport (periplasm) | D-alanine [periplasm] + hydron [periplasm] => D-alanine [cytosol] + hydron [cytosol] | several | - | FMGBINNB_04218 | -
GALCTNLt2pp: L-galactonate transport via proton symport (periplasm) | L-galactonate [periplasm] + hydron [periplasm] => L-galactonate [cytosol] + hydron [cytosol] | several | - | FMGBINNB_04368 | -
THYMt3pp: thymine transport out via proton antiport (periplasm) | hydron [periplasm] + thymine [cytosol] => hydron [cytosol] + thymine [periplasm] | several | - | - | -
ETHAt2pp: ethanolamine transport in via proton symport | ethanolaminium(1+) [periplasm] + hydron [periplasm] => ethanolaminium(1+) [cytosol] + hydron [cytosol] | several | - | - | -
LALALGLUtpp: L-alanyl-L-glutamate transport in via proton symport (periplasm) | L-alanyl-L-glutamate(1-) [periplasm] + hydron [periplasm] => L-alanyl-L-glutamate(1-) [cytosol] + hydron [cytosol] | several | - | FMGBINNB_01635 or FMGBINNB_03489 or FMGBINNB_04138 or FMGBINNB_00707 | -
LALADGLUtpp: L-alanyl-D-glutamate transport in via proton symport (periplasm) | L-alanyl-D-glutamate(1-) [periplasm] + hydron [periplasm] => L-alanyl-D-glutamate(1-) [cytosol] + hydron [cytosol] | several | - | FMGBINNB_00707 or FMGBINNB_01635 or FMGBINNB_03489 or FMGBINNB_04138 | -
BTNt2ipp: Biotin transport via proton symport (periplasm) | biotinate [periplasm] + hydron [periplasm] => biotinate [cytosol] + hydron [cytosol] | several | - | - | -
TARTt2_3pp: D-tartrate transport via proton symport (3 H) (periplasm) | 3 hydron [periplasm] + D-tartrate(2-) [periplasm] => 3 hydron [cytosol] + D-tartrate(2-) [cytosol] | several | - | FMGBINNB_04130 | -
AI2tpp: quorum signal AI-2 exporter | (2R,4S)-2-methyltetrahydrofuran-2,3,3,4-tetrol [cytosol] => (2R,4S)-2-methyltetrahydrofuran-2,3,3,4-tetrol [periplasm] | several | - | FMGBINNB_01600 | -
AI2abcpp: autoinducer-2 ABC transporter | ATP(4-) [cytosol] + H2O [cytosol] + (2R,4S)-2-methyltetrahydrofuran-2,3,3,4-tetrol [periplasm] => ADP(3-) [cytosol] + hydron [cytosol] + (2R,4S)-2-methyltetrahydrofuran-2,3,3,4-tetrol [cytosol] + phosphate [cytosol] | several | - | FMGBINNB_01515 and FMGBINNB_01512 and FMGBINNB_01514 and FMGBINNB_01513 | -
CHOLATEtpp: cholate transport via proton antiport | Cholate c [cytosol] + hydron [periplasm] => Cholate c [periplasm] + hydron [cytosol] | several | - | FMGBINNB_04350 | -
4HBZt3pp: 4-hydroxybenzoate transport out via antiporter | 4-hydroxybenzoate [cytosol] + hydron [periplasm] => 4-hydroxybenzoate [periplasm] + hydron [cytosol] | several | - | FMGBINNB_03233 and FMGBINNB_03234 | -
INDOLEt2pp:2: Indole transport via proton symport, irreversible (periplasm) | hydron [periplasm] + 3H-indole [periplasm] => hydron [cytosol] + 3H-indole [cytosol] | several | - | FMGBINNB_03153 | -
__Ecoli_panGEMs__METGLCURt2pp: 1-O-methyl-Beta-D-glucuronate transport via proton symport (periplasm) | 1-O-methyl-Beta-D-glucuronate [periplasm] + hydron [periplasm] => 1-O-methyl-Beta-D-glucuronate [cytosol] + hydron [cytosol] | several | - | FMGBINNB_01616 | -
URATEtpp: uric acid transporter | hydron [periplasm] + 7H-purine-2,6,8-triol [periplasm] => hydron [cytosol] + 7H-purine-2,6,8-triol [cytosol] | several | - | FMGBINNB_02891 | -